MetaCyc:lysine degradation II in an organism or community that the file does not name
Subsystem of Model Exported from COBRA Toolbox (emilpaulitz/PCM), a genome-scale metabolic model of an organism or community that the file does not name. It holds 8 reactions and 8 genes.

1. 2-oxoadipate dehydrogenase complex
   3 H+, proton + 2-Oxoadipate + CoA + NAD+ -> NADH + Glutaryl-CoA + CO2, carbon dioxide  (chloroplast)
   Genes: ATBur_0_1G21660
   Note: Imported from aragem model, gpr from Uniprot

2. 2-oxoadipate dehydrogenase complex
   3 H+, proton + 2-Oxoadipate + CoA + NAD+ -> NADH + Glutaryl-CoA + CO2, carbon dioxide  (chloroplast)
   Genes: ATBur_0_1G24940
   Note: Imported from aragem model, gpr from Uniprot

3. 2-oxoadipate dehydrogenase complex
   3 H+, proton + 2-Oxoadipate + CoA + NAD+ -> NADH + Glutaryl-CoA + CO2, carbon dioxide  (chloroplast)
   Genes: ATBur_0_1G41780
   Note: Imported from aragem model, gpr from Uniprot

4. 2-oxoadipate dehydrogenase complex
   3 H+, proton + 2-Oxoadipate + CoA + NAD+ -> NADH + Glutaryl-CoA + CO2, carbon dioxide  (chloroplast)
   Genes: ATBur_0_1G52280
   Note: Imported from aragem model, gpr from Uniprot

5. 2-oxoadipate dehydrogenase complex
   3 H+, proton + 2-Oxoadipate + CoA + NAD+ -> NADH + Glutaryl-CoA + CO2, carbon dioxide  (chloroplast)
   Genes: ATBur_0_1G71390
   Note: Imported from aragem model, gpr from Uniprot

6. 2-oxoadipate dehydrogenase complex
   3 H+, proton + 2-Oxoadipate + CoA + NAD+ -> NADH + Glutaryl-CoA + CO2, carbon dioxide  (chloroplast)
   Genes: ATBur_0_3G20870
   Note: Imported from aragem model, gpr from Uniprot

7. 2-oxoadipate dehydrogenase complex
   3 H+, proton + 2-Oxoadipate + CoA + NAD+ -> NADH + Glutaryl-CoA + CO2, carbon dioxide  (chloroplast)
   Genes: ATBur_0_3G35640
   Note: Imported from aragem model, gpr from Uniprot

8. 2-oxoadipate dehydrogenase complex
   3 H+, proton + 2-Oxoadipate + CoA + NAD+ -> NADH + Glutaryl-CoA + CO2, carbon dioxide  (chloroplast)
   Genes: ATBur_0_3G51780
   Note: Imported from aragem model, gpr from Uniprot